AGORA 1.03 Bacteroides sp. 2_1_22: Aminosugar metabolism
Organism: Bacteroides sp. 2_1_22
17 reactions and 35 genes.

1. Hexosaminidase (AHEXASE3), EC 3.2.1.52
   N,N-diacetylchitobiose + H2O <=> 2 N-acetyl-D-glucosamine  (cytosol)
   Genes: 469588.3.peg.1602 or (469588.3.peg.1680 and 469588.3.peg.1681) or (469588.3.peg.2803 and 469588.3.peg.2804) or 469588.3.peg.347 or 469588.3.peg.3590 or 469588.3.peg.4138 or 469588.3.peg.4190 or 469588.3.peg.4551 or 469588.3.peg.466

2. N-Acetylglucosamine 2-Epimerase (ACGAM2E), EC 5.1.3.8
   N-acetyl-D-glucosamine <=> N-acetyl-D-mannosamine  (cytosol)
   Genes: 469588.3.peg.2780 or 469588.3.peg.2799

3. N-acetylneuraminate synthase (ACNAMS)
   N-acetyl-D-mannosamine + H2O + Phosphoenolpyruvate => N-acetylneuraminate + phosphate  (cytosol)
   Genes: 469588.3.peg.1885

4. CMP Sialic Acid Synthase (CMPSAS)
   N-acetylneuraminate + CTP => CMP-N-acetyl-beta-neuraminate(2-) + Diphosphate  (cytosol)
   Genes: 469588.3.peg.1886

5. UDP-N-acetyl-D-glucosamine 2-epimerase (Hydrolysis) (UAG2EMA), EC 3.2.1.183, 5.1.3.14, 5.1.3.7
   H2O + UDP-N-acetyl-alpha-D-glucosamine(2-) <=> N-acetyl-D-mannosamine + H+ + UDP  (cytosol)
   Genes: 469588.3.peg.1882 or 469588.3.peg.2923

6. N-Acetylglucosamine Kinase (ACGAMK), EC 2.7.1.59
   N-acetyl-D-glucosamine + ATP => N-acetyl-D-glucosamine 6-phosphate(2-) + ADP + H+  (cytosol)

7. N-Acetylglucosamine-6-Phosphate Deacetylase (AGDC), EC 3.5.1.25
   N-acetyl-D-glucosamine 6-phosphate(2-) + H2O => acetate + D-Glucosamine 6-phosphate  (cytosol)
   Genes: (469588.3.peg.1957 and 469588.3.peg.1958) or 469588.3.peg.22

8. Glucosamine-6-Phosphate Deaminase (G6PDA), EC 3.5.99.6
   D-Glucosamine 6-phosphate + H2O => D-Fructose 6-phosphate + Ammonium  (cytosol)
   Genes: 469588.3.peg.23 or 469588.3.peg.2634

9. Glutamine-Fructose-6-Phosphate Transaminase (GF6PTA), EC 2.6.1.16
   D-Fructose 6-phosphate + L-glutamine => D-Glucosamine 6-phosphate + L-glutamate(1-)  (cytosol)
   Genes: 469588.3.peg.1830

10. CDPglucose 4,6-hydro-lyase (CDPGHL)
   CDPglucose => CDP-4-dehydro-6-deoxy-D-glucose + H2O  (cytosol)
   Genes: 469588.3.peg.3787

11. UDP-N-Acetylglucosamine Diphosphorylase (UAGDP), EC 2.7.7.23
   N-Acetyl-D-glucosamine 1-phosphate + H+ + UTP => Diphosphate + UDP-N-acetyl-alpha-D-glucosamine(2-)  (cytosol)
   Genes: 469588.3.peg.1797

12. UDP-N-acetylglucosamine 2-epimerase (UAG2E), EC 5.1.3.14
   UDP-N-acetyl-alpha-D-glucosamine(2-) <=> UDP-N-acetyl-D-mannosamine  (cytosol)
   Genes: 469588.3.peg.1882 or 469588.3.peg.2923

13. beta-1,4-N-acetylmannosaminyltransferase (UACMAMAT)
   UDP-N-acetyl-D-mannosamine + Undecaprenyl diphospho N-acetyl-glucosamine <=> N-Acetyl-beta-D-mannosaminyl-1,4-N-acetyl-D- glucosaminyldiphosphoundecaprenol + H+ + UDP  (cytosol)
   Genes: 469588.3.peg.2039

14. UDP-N-Acetylglucosamine 4-Epimerase (UAG4E), EC 5.1.3.2, 5.1.3.7
   UDP-N-acetyl-alpha-D-glucosamine(2-) <=> UDP-N-acetyl-D-galactosamine(2-)  (cytosol)
   Genes: 469588.3.peg.1915 or 469588.3.peg.2416 or 469588.3.peg.2875 or 469588.3.peg.3786

15. UDP-N-acetylglucosamine acyltransferase (UAGAAT), EC 2.3.1.129
   (R)-3-Hydroxytetradecanoyl-[acyl-carrier protein] + UDP-N-acetyl-alpha-D-glucosamine(2-) <=> acyl carrier protein + UDP-3-O-(3-hydroxytetradecanoyl)-N-acetylglucosamine  (cytosol)
   Genes: 469588.3.peg.296 or 469588.3.peg.3500

16. UDP-N-acetylglucosamine 1-carboxyvinyltransferase (EC 2.5.1.7) (UAGCVT_r)
   Phosphoenolpyruvate + UDP-N-acetyl-alpha-D-glucosamine(2-) <=> phosphate + UDP-N-acetyl-3-O-(1-carboxyvinyl)-D-glucosamine  (cytosol)
   Genes: 469588.3.peg.1726

17. UDPgalactopyranose mutase (UDPGALM), EC 5.4.99.9
   UDP-D-galactose(2-) => UDP-D-galacto-1,4-furanose  (cytosol)
   Genes: 469588.3.peg.2735 or 469588.3.peg.3785